bin17.mdl (vicru93/Community-scale-metabolic-modelling-in-AD): Transport, Inner Membrane
Organism: an organism or community that the file does not name
18 reactions and 44 genes.
The model file names no subsystems; reactions are grouped by the subsystem or pathway that their identifiers have in BiGG, VMH, KEGG or MetaCyc, so a group may be only a fragment of its pathway.

reaction | equation | compartment | EC | gene rule | PMID
oligopeptide-transporting ATPase | H2O [cytosol] + ATP [cytosol] + Cys-Gly [extracellular space] -> ADP [cytosol] + Phosphate [cytosol] + H+ [cytosol] + Cys-Gly [cytosol] | several | 3.6.3.23 | bin17.fa_assembly.RAST.CDS.2174 and bin17.fa_assembly.RAST.CDS.1025 and bin17.fa_assembly.RAST.CDS.1086 and bin17.fa_assembly.RAST.CDS.2174_mRNA and bin17.fa_assembly.RAST.CDS.605_mRNA and bin17.fa_assembly.RAST.CDS.1025_mRNA and bin17.fa_assembly.RAST.CDS.605 and bin17.fa_assembly.RAST.CDS.232_mRNA and bin17.fa_assembly.RAST.CDS.232 and bin17.fa_assembly.RAST.CDS.2065 and bin17.fa_assembly.RAST.CDS.2065_mRNA | -
nonpolar-amino-acid-transporting ATPase | H2O [cytosol] + ATP [cytosol] + L-Methionine [extracellular space] -> ADP [cytosol] + Phosphate [cytosol] + L-Methionine [cytosol] + H+ [cytosol] | several | 3.6.3.22 | bin17.fa_assembly.RAST.CDS.343 and bin17.fa_assembly.RAST.CDS.342 and bin17.fa_assembly.RAST.CDS.343_mRNA and bin17.fa_assembly.RAST.CDS.344_mRNA and bin17.fa_assembly.RAST.CDS.344 | -
D-methionine transport via ABC system | H2O [cytosol] + ATP [cytosol] + D-Methionine [extracellular space] -> ADP [cytosol] + Phosphate [cytosol] + H+ [cytosol] + D-Methionine [cytosol] | several | 7.4.2.j | bin17.fa_assembly.RAST.CDS.343_mRNA and bin17.fa_assembly.RAST.CDS.343 and bin17.fa_assembly.RAST.CDS.344 and bin17.fa_assembly.RAST.CDS.344_mRNA | -
L-arabinose transport via ABC system | H2O [cytosol] + ATP [cytosol] + L-Arabinose [extracellular space] -> ADP [cytosol] + Phosphate [cytosol] + H+ [cytosol] + L-Arabinose [cytosol] | several | - | bin17.fa_assembly.RAST.CDS.886_mRNA and bin17.fa_assembly.RAST.CDS.484_mRNA and bin17.fa_assembly.RAST.CDS.484 and bin17.fa_assembly.RAST.CDS.483_mRNA and bin17.fa_assembly.RAST.CDS.483 and bin17.fa_assembly.RAST.CDS.886 | -
ATP phosphohydrolase (disaccharide-importing) | H2O [cytosol] + ATP [cytosol] + Amylotriose [extracellular space] -> ADP [cytosol] + Phosphate [cytosol] + H+ [cytosol] + Amylotriose [cytosol] | several | 3.6.3.18 | bin17.fa_assembly.RAST.CDS.2371 and bin17.fa_assembly.RAST.CDS.884 and bin17.fa_assembly.RAST.CDS.2371_mRNA and bin17.fa_assembly.RAST.CDS.884_mRNA | -
D-galacturonate transport via proton symport, reversible | H+ [extracellular space] + D-Galacturonate [extracellular space] <-> H+ [cytosol] + D-Galacturonate [cytosol] | several | 2.A.1.14.- | bin17.fa_assembly.RAST.CDS.1552 and bin17.fa_assembly.RAST.CDS.1552_mRNA | -
monosaccharide-transporting ATPase | H2O [cytosol] + ATP [cytosol] + D-Ribose [extracellular space] -> ADP [cytosol] + Phosphate [cytosol] + H+ [cytosol] + D-Ribose [cytosol] | several | 3.6.3.17 | bin17.fa_assembly.RAST.CDS.1577_mRNA and bin17.fa_assembly.RAST.CDS.1656_mRNA and bin17.fa_assembly.RAST.CDS.1577 and bin17.fa_assembly.RAST.CDS.1656 | -
Uracil permease | H+ [extracellular space] + Uracil [extracellular space] <-> H+ [cytosol] + Uracil [cytosol] | several | 2.A.40.-.- | (bin17.fa_assembly.RAST.CDS.1527 and bin17.fa_assembly.RAST.CDS.1952_mRNA and bin17.fa_assembly.RAST.CDS.1952) or bin17.fa_assembly.RAST.CDS.1527 | -
Adenosylcobalamin transport via ABC system (periplasm) | H2O [cytosol] + ATP [cytosol] + Calomide [extracellular space] -> ADP [cytosol] + Phosphate [cytosol] + H+ [cytosol] + Calomide [cytosol] | several | 3.6.3.33 | bin17.fa_assembly.RAST.CDS.1004 and bin17.fa_assembly.RAST.CDS.1004_mRNA | -
D-alanyl-D-alanine (DalaDala) transport via ABC system (periplasm) | H2O [cytosol] + ATP [cytosol] + Ala-Ala [extracellular space] -> ADP [cytosol] + Phosphate [cytosol] + H+ [cytosol] + Ala-Ala [cytosol] | several | 3.6.3.23 | bin17.fa_assembly.RAST.CDS.1086 and bin17.fa_assembly.RAST.CDS.2065 and bin17.fa_assembly.RAST.CDS.2065_mRNA | -
Cob(1)alamin transport via ABC system (periplasm) | H2O [cytosol] + ATP [cytosol] + Cbl [extracellular space] -> ADP [cytosol] + Phosphate [cytosol] + H+ [cytosol] + Cbl [cytosol] | several | 3.6.3.33 | bin17.fa_assembly.RAST.CDS.1004 and bin17.fa_assembly.RAST.CDS.1004_mRNA | -
arginine/ornithine antiporter (periplasm) | L-Arginine [extracellular space] + Ornithine [cytosol] <-> L-Arginine [cytosol] + Ornithine [extracellular space] | several | - | bin17.fa_assembly.RAST.CDS.1018 and bin17.fa_assembly.RAST.CDS.1018_mRNA | -
glycine transport in via sodium symport (periplasm) | Glycine [extracellular space] + Na+ [extracellular space] <-> Glycine [cytosol] + Na+ [cytosol] | several | - | bin17.fa_assembly.RAST.CDS.1180_mRNA and bin17.fa_assembly.RAST.CDS.618_mRNA and bin17.fa_assembly.RAST.CDS.618 and bin17.fa_assembly.RAST.CDS.1180 | -
Na+/Propionate symporter (periplasm) | Propionate [extracellular space] + Na+ [extracellular space] <-> Propionate [cytosol] + Na+ [cytosol] | several | - | bin17.fa_assembly.RAST.CDS.2023 | -
acetate reversible transport via proton symport | Acetate [extracellular space] + H+ [extracellular space] <-> Acetate [cytosol] + H+ [cytosol] | several | 2.A.1.13.- | - | -
acetaldehyde transport via diffusion (extracellular to periplasm) | Acetaldehyde [cytosol] <-> Acetaldehyde [extracellular space] | several | - | - | -
L-tryptophan transport in via proton symport | L-Tryptophan [extracellular space] + H+ [extracellular space] -> L-Tryptophan [cytosol] + H+ [cytosol] | several | 2.A.3.1.- | - | -
manganese transport in via proton symport | Mn2+ [extracellular space] + H+ [extracellular space] -> Mn2+ [cytosol] + H+ [cytosol] | several | 2.A.55.-.- | - | -

Genes: bin17.fa_assembly.RAST.CDS.2174, bin17.fa_assembly.RAST.CDS.1025, bin17.fa_assembly.RAST.CDS.1086, bin17.fa_assembly.RAST.CDS.2174_mRNA, bin17.fa_assembly.RAST.CDS.605_mRNA, bin17.fa_assembly.RAST.CDS.1025_mRNA, bin17.fa_assembly.RAST.CDS.605, bin17.fa_assembly.RAST.CDS.232_mRNA, bin17.fa_assembly.RAST.CDS.232, bin17.fa_assembly.RAST.CDS.2065, bin17.fa_assembly.RAST.CDS.2065_mRNA, bin17.fa_assembly.RAST.CDS.343, bin17.fa_assembly.RAST.CDS.342, bin17.fa_assembly.RAST.CDS.343_mRNA, bin17.fa_assembly.RAST.CDS.344_mRNA, bin17.fa_assembly.RAST.CDS.344, bin17.fa_assembly.RAST.CDS.886_mRNA, bin17.fa_assembly.RAST.CDS.484_mRNA, bin17.fa_assembly.RAST.CDS.484, bin17.fa_assembly.RAST.CDS.483_mRNA, bin17.fa_assembly.RAST.CDS.483, bin17.fa_assembly.RAST.CDS.886, bin17.fa_assembly.RAST.CDS.2371, bin17.fa_assembly.RAST.CDS.884, bin17.fa_assembly.RAST.CDS.2371_mRNA, bin17.fa_assembly.RAST.CDS.884_mRNA, bin17.fa_assembly.RAST.CDS.1552, bin17.fa_assembly.RAST.CDS.1552_mRNA, bin17.fa_assembly.RAST.CDS.1577_mRNA, bin17.fa_assembly.RAST.CDS.1656_mRNA, bin17.fa_assembly.RAST.CDS.1577, bin17.fa_assembly.RAST.CDS.1656, bin17.fa_assembly.RAST.CDS.1527, bin17.fa_assembly.RAST.CDS.1952_mRNA, bin17.fa_assembly.RAST.CDS.1952, bin17.fa_assembly.RAST.CDS.1004, bin17.fa_assembly.RAST.CDS.1004_mRNA, bin17.fa_assembly.RAST.CDS.1018, bin17.fa_assembly.RAST.CDS.1018_mRNA, bin17.fa_assembly.RAST.CDS.1180_mRNA, bin17.fa_assembly.RAST.CDS.618_mRNA, bin17.fa_assembly.RAST.CDS.618, bin17.fa_assembly.RAST.CDS.1180, bin17.fa_assembly.RAST.CDS.2023